887899.3 (emmamglass/ProbioticsAndWomensHealth): Glycolysis / Gluconeogenesis
Organism: Mobiluncus holmesii ATCC 35242
21 reactions and 30 genes.
The model file names no subsystems; reactions are grouped by the subsystem or pathway that their identifiers have in BiGG, VMH, KEGG or MetaCyc, so a group may be only a fragment of its pathway.
The model names genes by KEGG entries, such as mcu:HMPREF0573_10801. These are probably homologs, not this organism's own genes.

1. Itp:Oxaloacetate Carboxy-Lyase (Adding Itp; Phosphoenolpyruvate-Forming) (rxn00519_c), EC 4.1.1.32
   Oxaloacetate + ITP → IDP + CO2 + Phosphoenolpyruvate  (cytosol)
   Genes: mcu:HMPREF0573_10801

2. Gtp:Oxaloacetate Carboxy-Lyase (Adding Gtp;Phosphoenolpyruvate-Forming) (rxn00305_c), EC 4.1.1.32
   Oxaloacetate + GTP ⇌ GDP + CO2 + Phosphoenolpyruvate  (cytosol)
   Genes: mcu:HMPREF0573_10801

3. 14-3-2-protein (rxn37953_c), EC 4.2.1.11
   2-Phospho-D-glycerate ⇌ H2O + Phosphoenolpyruvate  (cytosol)
   Genes: mcu:HMPREF0573_10452

4. ATP:pyruvate 2-O-phosphotransferase (rxn35242_c), EC 2.7.1.40
   ADP + Phosphoenolpyruvate + H+ ⇌ ATP + Pyruvate  (cytosol)
   Genes: mcu:HMPREF0573_10628

5. pyruvate synthase (rxn35453_c), EC 1.2.7.-, 1.2.7.1
   2 Oxidizedferredoxin + CoA + Pyruvate ⇌ Acetyl-CoA + 2 Reducedferredoxin + CO2 + H+  (cytosol)
   Genes: mcu:HMPREF0573_10718 or mcu:HMPREF0573_10719 or mcu:HMPREF0573_11133 or mcu:HMPREF0573_10720

6. pyruvate dehydrogenase E1 component alpha subunit (rxn31361_c), EC 1.2.4.1, 2.2.1.6, 4.1.1.1
   Pyruvate + TPP + H+ → CO2 + 2-Hydroxyethyl-ThPP  (cytosol)
   Genes: mcu:HMPREF0573_11478 or mcu:HMPREF0573_11479

7. Phosphoglucomutase (rxn33867_c), EC 5.4.2.2, 5.4.2.5
   Glucose-1-phosphate ⇌ D-glucose-6-phosphate  (cytosol)
   Genes: mcu:HMPREF0573_10620 or stur:STURON_00823

8. Glucose-6-Phosphate Isomerase (rxn34220_c), EC 5.1.3.15, 5.3.1.9
   D-glucose-6-phosphate ⇌ beta-D-Glucose 6-phosphate  (cytosol)
   Genes: vei:Veis_4222 or mcu:HMPREF0573_10270

9. Glucokinase (rxn33404_c), EC 2.7.1.1, 2.7.1.2
   ATP + beta-D-Glucose ⇌ beta-D-Glucose 6-phosphate + ADP + H+  (cytosol)
   Genes: mcu:HMPREF0573_10965 or tjr:TherJR_2721 or chy:CHY_0270 or art:Arth_0580

10. Glucose-6-Phosphate Isomerase (rxn33486_c), EC 5.3.1.9
   beta-D-Glucose 6-phosphate ⇌ D-fructose-6-phosphate  (cytosol)
   Genes: vei:Veis_4222 or mcu:HMPREF0573_10270

11. ALCOHOL-DEHYDROG-RXN (rxn38034_c), EC 1.1.1.1, 1.1.1.71
   Ethanol + NAD ⇌ Acetaldehyde + NADH + H+  (cytosol)
   Genes: hya:HY04AAS1_1631 or mcu:HMPREF0573_11666

12. 3-PGK (rxn38257_c), EC 2.7.2.3
   ATP + 3-Phosphoglycerate ⇌ 1,3-Bisphospho-D-glycerate + ADP  (cytosol)
   Genes: mcu:HMPREF0573_11609

13. 3-phosphoglyceraldehyde dehydrogenase (rxn38113_c), EC 1.2.1.12, 1.2.1.59
   NAD + Phosphate + Glyceraldehyde3-phosphate ⇌ NADH + H+ + 1,3-Bisphospho-D-glycerate  (cytosol)
   Genes: mcu:HMPREF0573_11608

14. ATP:alpha-D-glucose 6-phosphotransferase (rxn38359_c), EC 2.7.1.1, 2.7.1.2
   ATP + ALPHA-D-GLUCOSE ⇌ 6-O-phosphonato-alpha-D-glucopyranose + ADP + H+  (cytosol)
   Genes: mcu:HMPREF0573_10965 or tjr:TherJR_2721 or chy:CHY_0270 or art:Arth_0580

15. RXN-6182 (rxn38399_c), EC 5.3.1.9
   6-O-phosphonato-alpha-D-glucopyranose ⇌ 6-O-phosphonato-beta-D-fructofuranose  (cytosol)
   Genes: vei:Veis_4222 or mcu:HMPREF0573_10270

16. 6-phosphofructokinase (rxn38004_c), EC 2.7.1.11
   6-O-phosphonato-beta-D-fructofuranose + ATP ⇌ 1,6-di-O-phosphonato-beta-D-fructofuranose + ADP + H+  (cytosol)
   Genes: mcu:HMPREF0573_10271

17. 1,6-Diphosphofructose aldolase (rxn38097_c), EC 4.1.2.13
   1,6-di-O-phosphonato-beta-D-fructofuranose ⇌ Glycerone-phosphate + Glyceraldehyde3-phosphate  (cytosol)
   Genes: mcu:HMPREF0573_10963 or mcu:HMPREF0573_10534

18. Triosephosphate Isomerase (rxn33035_c), EC 5.3.1.1
   Glyceraldehyde3-phosphate ⇌ Glycerone-phosphate  (cytosol)
   Genes: mcu:HMPREF0573_11610

19. 2-Phospho-D-glycerate 2,3-phosphomutase (rxn35234_c), EC 5.4.2.1, 5.4.2.11, 5.4.2.12
   3-Phosphoglycerate ⇌ 2-Phospho-D-glycerate  (cytosol)
   Genes: mcu:HMPREF0573_10820 or bcho:BcFMB_06125

20. Enzyme N6-(Dihydrolipoyl)Lysine:Nad+ Oxidoreductase; Dihydrolipoyl Dehydrogenase (rxn31329_c), EC 1.8.1.4
   NAD + Dihydrolipoamide-E ⇌ NADH + H+ + Enzyme N6-(lipoyl)lysine  (cytosol)
   Genes: mse:Msed_1971 or mcu:HMPREF0573_11606

21. Aldose 1-epimerase (rxn34185_c), EC 5.1.3.3
   D-Glucose ⇌ beta-D-Glucose  (cytosol)
   Genes: mcu:HMPREF0573_10962